KBase model GCF_000217815.1: Lipopolysaccharide biosynthesis
Organism: Pseudothermotoga thermarum DSM 5069
18 reactions.
The model file names no subsystems; reactions are grouped by the subsystem or pathway that their identifiers have in BiGG, VMH, KEGG or MetaCyc, so a group may be only a fragment of its pathway.

1. (R)-3-Hydroxytetradecanoly-[acyl-carrier-protein]:UDP-N-acetyl-glucosamine 3-O-(3-hydroxytetradecanoyl)transferase, EC 2.3.1.129
   UDP-N-acetylglucosamine + H+ + HMA => UDP-3-O-(beta-hydroxymyristoyl)-N-acetylglucosamine + ACP  (cytosol)

2. UDP-3-O-[(3R)-3-hydroxymyristoyl]-N-acetylglucosamine amidohydrolase, EC 3.5.1.108
   H2O + UDP-3-O-(beta-hydroxymyristoyl)-N-acetylglucosamine => Acetate + UDP-3-O-(beta-hydroxymyristoyl)-D-glucosamine  (cytosol)

3. (3R)-3-hydroxymyristoyl-[acyl-carrier protein]:UDP-3-O-[(3R)-3-hydroxymyristoyl]-alpha-D-glucosamine N-acetyltransferase, EC 2.3.1.191
   UDP-3-O-(beta-hydroxymyristoyl)-D-glucosamine + HMA => UDP-2,3-bis(3-hydroxytetradecanoyl)glucosamine + ACP  (cytosol)

4. UDP-2,3-bis(3-hydroxytetradecanoyl)glucosamine:2,3-bis-(3-hydroxytetradecanoyl)-alpha-D-glucosaminyl-1-phosphate 2,3-bis(3-hydroxytetradecanoyl)-glucosaminyltransferase, EC 2.4.1.182
   UDP-2,3-bis(3-hydroxytetradecanoyl)glucosamine + Lipid X => UDP + Lipid A disaccharide  (cytosol)

5. ATP:2,3,2',3'-tetrakis(3-hydroxytetradecanoyl)-D-glucosaminyl-beta-D-1,6-glucosaminyl-alpha-phosphate 4-O'-phosphotransferase, EC 2.7.1.130
   ATP + Lipid A disaccharide => ADP + H+ + Lipid IV(A)  (cytosol)

6. CMP-3-deoxy-D-manno-oct-2-ulosonate:lipid IVA 3-deoxy-D-manno-oct-2-ulosonate transferase, EC 2.4.99.12
   CMP-KDO + Lipid IV(A) => CMP + H+ + KDO-lipid IV(A)  (cytosol)

7. CMP-3-deoxy-D-manno-oct-2-ulosonate:(KDO)-lipid IVA 3-deoxy-D-manno-oct-2-ulosonate transferase, EC 2.4.99.13
   CMP-KDO + KDO-lipid IV(A) => CMP + H+ + kdo2-lipid iva  (cytosol)

8. Endotoxin Synthesis (lauroyl transferase), EC 2.3.1.-, 2.3.1.241
   kdo2-lipid iva + Dodecanoyl-ACP => Lauroyl-KDO2-lipid IV(A) + ACP  (cytosol)

9. Endotoxin Synthesis (myristoyl transferase), EC 2.3.1.-
   Lauroyl-KDO2-lipid IV(A) + Myristoyl-ACP => kdo2-lipid a + ACP  (cytosol)

10. UDP-2,3-bis[(3R)-3-hydroxymyristoyl]-alpha-D-glucosamine 2,3-bis[(3R)-3-hydroxymyristoyl]-beta-D-glucosaminyl 1-phosphate phosphohydrolase, EC 3.6.1.54
   H2O + UDP-2,3-bis(3-hydroxytetradecanoyl)glucosamine => 2 H+ + UMP + Lipid X  (cytosol)

11. phosphoenolpyruvate:D-arabinose-5-phosphate C-(1-carboxyvinyl)transferase (phosphate-hydrolysing, 2-carboxy-2-oxoethyl-forming), EC 2.5.1.55, 4.1.2.16
   H2O + Phosphoenolpyruvate + D-Arabinose5-phosphate => Phosphate + 3-Deoxy-D-manno-octulosonate8-phosphate  (cytosol)

12. 3-Deoxy-D-manno-octulosonate-8-phosphate 8-phosphohydrolase, EC 3.1.3.45
   H2O + 3-Deoxy-D-manno-octulosonate8-phosphate => Phosphate + KDO  (cytosol)

13. CTP:3-deoxy-D-manno-octulosonate cytidylyltransferase, EC 2.7.7.38
   CTP + KDO => PPi + H+ + CMP-KDO  (cytosol)

14. D-glycero-beta-D-manno-heptose-7-phosphate aldose-ketose-isomerase, EC 5.3.1.28
   Sedoheptulose7-phosphate => D-Glycero-D-manno-heptose7-phosphate  (cytosol)

15. ATP:D-glycero-beta-D-manno-heptose 7-phosphate 1-phosphotransferase, EC 2.7.1.167
   ATP + D-Glycero-D-manno-heptose7-phosphate => ADP + H+ + D-Glycero-D-manno-heptose1-7-bisphosphate  (cytosol)

16. D-glycero-beta-D-manno-heptose 1,7-bisphosphate 7-phosphohydrolase, EC 3.1.3.82
   H2O + D-Glycero-D-manno-heptose1-7-bisphosphate => Phosphate + D-Glycero-D-manno-heptose1-phosphate  (cytosol)

17. ATP:D-glycero-beta-D-manno-heptose 1-phosphate adenylyltransferase, EC 2.7.7.70
   ATP + D-Glycero-D-manno-heptose1-phosphate => PPi + ADP-D-glycero-D-manno-heptose  (cytosol)

18. ADP-D-glycero-D-manno-heptose 6-epimerase, EC 5.1.3.20
   ADP-D-glycero-D-manno-heptose => ADP-L-glycero-D-manno-heptose  (cytosol)